Cacetobut_824Reg_lcts (ErlonMendes/Engenharia-Quimica-MATLAB): Transport
Organism: Clostridium acetobutylicum ATCC 824
78 reactions and 117 genes.

1. phosphate transport via ABC system, EC 3.6.3.27
   ATP [cytosol] + H2O [cytosol] + Phosphate [extracellular space] => ADP [cytosol] + H+ [cytosol] + 2 Phosphate [cytosol]
   Genes: CAC1708 and CAC1707 and CAC1706 and CAC1705 and CAC1709

2. phosphate transport in via three Na+ symporter
   Phosphate [extracellular space] + 3 Sodium [extracellular space] => Phosphate [cytosol] + 3 Sodium [cytosol]
   Genes: CAC3093 and CAC3094

3. potassium transport via KDP system
   ATP [cytosol] + H2O [cytosol] + potassium [extracellular space] => ADP [cytosol] + H+ [cytosol] + Phosphate [cytosol] + potassium [cytosol]
   Genes: CAC3680 and CAC3681 and CAC3682

4. potassium transport via voltage-gated ion channel
   potassium [extracellular space] <=> potassium [cytosol]
   Genes: CAC1317

5. molybdate transport via ABC system, EC 3.6.3.29
   ATP [cytosol] + H2O [cytosol] + Molybdate [extracellular space] => ADP [cytosol] + H+ [cytosol] + Phosphate [cytosol] + Molybdate [cytosol]
   Genes: CAC0280 and CAC0281

6. nickel transport via ABC system, EC 3.6.3.24
   ATP [cytosol] + H2O [cytosol] + nickel [extracellular space] => ADP [cytosol] + H+ [cytosol] + Phosphate [cytosol] + nickel [cytosol]
   Genes: CAC0771 and CAC0772 and CAC0773

7. zinc transport via ABC system, EC 3.6.3.5
   ATP [cytosol] + H2O [cytosol] + Zinc [extracellular space] => ADP [cytosol] + H+ [cytosol] + Phosphate [cytosol] + Zinc [cytosol]
   Genes: CAC1593 and CAC2878 and CAC2877

8. iron (II) transport via ABC system
   ATP [cytosol] + H2O [cytosol] + Fe2+ [extracellular space] => ADP [cytosol] + H+ [cytosol] + Phosphate [cytosol] + Fe2+ [cytosol]
   Genes: (CAC0448 or CAC1031 or CAC0447) and CAC1030

9. Glycerol 3-phosphate transport via ABC system
   ATP [cytosol] + H2O [cytosol] + Glycerol 3-phosphate [extracellular space] => ADP [cytosol] + H+ [cytosol] + Phosphate [cytosol] + Glycerol 3-phosphate [cytosol]
   Genes: CAC0429 and CAC0427 and CAC0428

10. iron (III) transport via ABC system, EC 3.6.3.30
   ATP [cytosol] + H2O [cytosol] + Fe3+ [extracellular space] => ADP [cytosol] + H+ [cytosol] + Phosphate [cytosol] + Fe3+ [cytosol]
   Genes: CAC1988 and CAC1989 and CAC1990

11. L-glutamine transport via ABC system, EC 3.6.3.21
   ATP [cytosol] + H2O [cytosol] + L-Glutamine [extracellular space] => ADP [cytosol] + H+ [cytosol] + Phosphate [cytosol] + L-Glutamine [cytosol]
   Genes: CAC0111 and CAC0112

12. maltose transport via ABC system, EC 3.6.3.19
   ATP [cytosol] + H2O [cytosol] + Maltose [extracellular space] => ADP [cytosol] + H+ [cytosol] + Phosphate [cytosol] + Maltose [cytosol]
   Genes: CAC3237

13. putrescine transport via ABC system, EC 3.6.3.31
   ATP [cytosol] + H2O [cytosol] + Putrescine [extracellular space] => ADP [cytosol] + H+ [cytosol] + Phosphate [cytosol] + Putrescine [cytosol]
   Genes: CAC0837 and CAC0838 and CAC0839 and CAC0840

14. spermidine transport via ABC system, EC 3.6.3.31
   ATP [cytosol] + H2O [cytosol] + Spermidine [extracellular space] => ADP [cytosol] + H+ [cytosol] + Phosphate [cytosol] + Spermidine [cytosol]
   Genes: CAC0837 and CAC0838 and CAC0839 and CAC0840

15. D-methionine transport via ABC system
   ATP [cytosol] + H2O [cytosol] + D-Methionine [extracellular space] => ADP [cytosol] + H+ [cytosol] + Phosphate [cytosol] + D-Methionine [cytosol]
   Genes: CAC0984 and CAC0985 and CAC0986

16. mannitol transport via PEP:Pyr PTS
   Phosphoenolpyruvate [cytosol] + D-Mannitol [extracellular space] => Pyruvate [cytosol] + D-Mannitol 1-phosphate [cytosol]
   Genes: (CAC0156 or CAC0233) and CAC0154

17. pyruvate transport in via proton symport
   H+ [extracellular space] + Pyruvate [extracellular space] <=> H+ [cytosol] + Pyruvate [cytosol]

18. D-mannose transport via PEP:Pyr PTS
   Phosphoenolpyruvate [cytosol] + D-Mannose [extracellular space] => Pyruvate [cytosol] + D-Mannose 6-phosphate [cytosol]
   Genes: CAC1457 and CAP0066 and (CAP0067 or CAC1459) and CAP0068

19. sucrose transport via PEP:Pyr PTS
   Phosphoenolpyruvate [cytosol] + Sucrose [extracellular space] => Pyruvate [cytosol] + Sucrose 6-phosphate [cytosol]
   Genes: ScrA

20. D-glucose transport via PEP:Pyr PTS
   Phosphoenolpyruvate [cytosol] + alpha D-Glucose [extracellular space] => alpha-D-glucose 6-phosphate [cytosol] + Pyruvate [cytosol]
   Genes: CAC0570 and CAC3425 and CAC1354 and CAC2995 and CAC3427

21. N-Acetyl-D-glucosamine transport via PEP:Pyr PTS
   Phosphoenolpyruvate [cytosol] + N-Acetyl-D-glucosamine [extracellular space] => Pyruvate [cytosol] + N-Acetyl-D-glucosamine 6-phosphate [cytosol]
   Genes: CAC1353 and CAC1354

22. D-fructose transport via PEP:Pyr PTS
   Phosphoenolpyruvate [cytosol] + D-Fructose [extracellular space] => Pyruvate [cytosol] + D-Fructose 1-phosphate [cytosol]
   Genes: CAC0233 and CAC1458 and CAC0234 and (CAC1459 or CAP0067) and CAC1460

23. maltose transport via PEP:Pyr PTS
   Phosphoenolpyruvate [cytosol] + Maltose [extracellular space] => Pyruvate [cytosol] + Maltose 6'-phosphate [cytosol]
   Genes: MalX and CAC0570 and CAC1354 and CAC2995 and CAC3427

24. maltose-6'-phosphate glucosidase, EC 3.2.1.122
   H2O + Maltose 6'-phosphate => alpha D-Glucose + alpha-D-glucose 6-phosphate  (cytosol)
   Genes: CAC0533 or CAC3426

25. cellobiose transport via PEP:Pyr PTS
   Phosphoenolpyruvate [cytosol] + cellobiose [extracellular space] => Pyruvate [cytosol] + 6-Phospho-beta-D-glucosyl-(1,4)-D-glucose [cytosol]
   Genes: CAC0384 and CAC0383 and CAC0386

26. Lactose transport out via PEP:Pyr PTS
   Phosphoenolpyruvate [cytosol] + Lactose [extracellular space] => Pyruvate [cytosol] + L-Lactate [cytosol]
   Genes: CAC2964 and CAC2965

27. D-glucoside transport via PEP:Pyr PTS
   Phosphoenolpyruvate [cytosol] + D-Glucoside [extracellular space] => Pyruvate [cytosol] + D-Glucoside [cytosol]
   Genes: CAC1407

28. sulfate transport via ABC system, EC 3.6.3.25
   ATP [cytosol] + H2O [cytosol] + Sulfate [extracellular space] => ADP [cytosol] + H+ [cytosol] + Phosphate [cytosol] + Sulfate [cytosol]
   Genes: CAC0106 and CAC0107 and CAC0108

29. nitrate transport via ABC system
   ATP [cytosol] + H2O [cytosol] + Nitrate [extracellular space] => ADP [cytosol] + H+ [cytosol] + Phosphate [cytosol] + Nitrate [cytosol]
   Genes: CAC0618 and CAC0619 and CAC0620

30. glycerol transport in/out via diffusion reversible
   Glycerol [cytosol] <=> Glycerol [extracellular space]
   Genes: CAC0770 or CAC1319

31. magnesium transport in/out via permease (no H+)
   Mg [cytosol] <=> Mg [extracellular space]
   Genes: CAC0684 or CAC0294 or CAC1852

32. ammonium transport via diffusion
   Ammonium [extracellular space] <=> Ammonium [cytosol]
   Genes: CAC0682

33. arbutin transport via PEP:Pyr PTS
   Phosphoenolpyruvate [cytosol] + Arbutin C12H16O7 [extracellular space] => Pyruvate [cytosol] + Arbutin 6-phosphate [cytosol]
   Genes: CAC0532

34. L-lysine transport out via proton antiport reversible
   L-Lysine [cytosol] + H+ [extracellular space] <=> H+ [cytosol] + L-Lysine [extracellular space]
   Genes: CAC3164 and CAC3347 and CAC2593

35. ethanolamine transport in/out via proton symport
   H+ [extracellular space] + Ethanolamine [extracellular space] <=> H+ [cytosol] + Ethanolamine [cytosol]
   Genes: CAC2719

36. chlorideion transport out via diffusion
   Chloride [extracellular space] <=> Chloride [cytosol]
   Genes: CAC0442

37. sodium transport out via proton antiport
   H+ [extracellular space] + Sodium [cytosol] => H+ [cytosol] + Sodium [extracellular space]
   Genes: CAC0444 or CAP0140

38. L-glutamate transport in via proton symport
   H+ [extracellular space] + L-Glutamate [extracellular space] => H+ [cytosol] + L-Glutamate [cytosol]
   Genes: CAC1783

39. Na+/glutamate symport
   Sodium [extracellular space] + L-Glutamate [extracellular space] => L-Glutamate [cytosol] + Sodium [cytosol]
   Genes: CAC1783

40. Na+/malate symporter
   Sodium [extracellular space] + Malonyl-[acyl-carrier protein] [extracellular space] => Malonyl-[acyl-carrier protein] [cytosol] + Sodium [cytosol]
   Genes: CAC1590

41. 2-oxoglutarate transport in via proton symport
   Sodium [extracellular space] + 2-Oxoglutarate [extracellular space] => 2-Oxoglutarate [cytosol] + Sodium [cytosol]
   Genes: CAC1590

42. formate transport in via proton symport
   H+ [extracellular space] + Formate [extracellular space] <=> H+ [cytosol] + Formate [cytosol]
   Genes: CAC1512

43. D-gluconate transport via proton symport
   H+ [extracellular space] + D-Gluconate [extracellular space] => H+ [cytosol] + D-Gluconate [cytosol]
   Genes: CAC2835 or CAC3605

44. D-xylose transport in via proton symport
   H+ [extracellular space] + D-Xylose [extracellular space] => H+ [cytosol] + D-Xylose [cytosol]
   Genes: CAC0694 or CAC3422 or CAC3451

45. xanthine transport in/out via proton symport
   H+ [extracellular space] + Xanthine [extracellular space] <=> H+ [cytosol] + Xanthine [cytosol]
   Genes: CAC0872 or CAC2772 or CAC2820

46. uracil transport in/out via proton symport
   H+ [extracellular space] + Uracil [extracellular space] <=> H+ [cytosol] + Uracil [cytosol]
   Genes: CAC2112 or CAC2772 or CAC2820

47. manganese transport in via proton symport
   H+ [extracellular space] + Mn2+ [extracellular space] => H+ [cytosol] + Mn2+ [cytosol]
   Genes: CAC0628 or CAC685 or CAC3329 or CAP0063

48. L-threonine transport in via proton symport
   H+ [extracellular space] + L-Threonine [extracellular space] <=> H+ [cytosol] + L-Threonine [cytosol]
   Genes: CAC2265

49. D-ribose transport via ABC system, EC 3.6.3.17
   ATP [cytosol] + H2O [cytosol] + D-Ribose [extracellular space] => ADP [cytosol] + H+ [cytosol] + Phosphate [cytosol] + D-Ribose [cytosol]
   Genes: CAC1453

50. ferrichrome transport via ABC system
   ATP [cytosol] + H2O [cytosol] + Ferrichrome [extracellular space] => ADP [cytosol] + H+ [cytosol] + Phosphate [cytosol] + Ferrichrome [cytosol]
   Genes: (CAC0788 or CAC0789) and CAC0790 and CAC0791

51. glycine betaine transport via ABC system
   ATP [cytosol] + H2O [cytosol] + Glycine betaine [extracellular space] => ADP [cytosol] + H+ [cytosol] + Phosphate [cytosol] + Glycine betaine [cytosol]
   Genes: (CAC1473 or CAC1474 or CAC1476) and CAC1475

52. proline betaine transport in via ABC system, EC 3.6.3.32
   ATP [cytosol] + H2O [cytosol] + proline betaine [extracellular space] => ADP [cytosol] + H+ [cytosol] + Phosphate [cytosol] + proline betaine [cytosol]
   Genes: (CAC1473 or CAC1474 or CAC1476) and CAC1475

53. glycine  transport via ABC system
   ATP [cytosol] + H2O [cytosol] + Glycine [extracellular space] => ADP [cytosol] + H+ [cytosol] + Phosphate [cytosol] + Glycine [cytosol]
   Genes: CAC2849 and CAC2850

54. L-proline transport via ABC system
   ATP [cytosol] + H2O [cytosol] + L-Proline [extracellular space] => ADP [cytosol] + H+ [cytosol] + Phosphate [cytosol] + L-Proline [cytosol]
   Genes: CAC2849 and CAC2850

55. sodium transport out via ABC system, EC 3.6.3.15, 3.6.3.7
   ATP [cytosol] + H2O [cytosol] + Sodium [cytosol] => ADP [cytosol] + H+ [cytosol] + Phosphate [cytosol] + Sodium [extracellular space]
   Genes: CAC3550 and CAC3551

56. 4-Aminobenzoate transport via symport
   H+ [extracellular space] + 4-Aminobenzoate [extracellular space] <=> H+ [cytosol] + 4-Aminobenzoate [cytosol]

57. Biotin uptake
   H+ [extracellular space] + Biotin [extracellular space] <=> H+ [cytosol] + Biotin [cytosol]

58. H2O transport via diffusion
   H2O [extracellular space] <=> H2O [cytosol]

59. H2 transport via diffusion
   Hydrogen [cytosol] <=> Hydrogen [extracellular space]

60. CO2 transport out via diffusion
   CO2 [cytosol] <=> CO2 [extracellular space]

61. L-lactate reversible transport via proton symport
   H+ [extracellular space] + D-Lactate [extracellular space] <=> H+ [cytosol] + D-Lactate [cytosol]

62. acetate transport in/out via proton symport
   H+ [extracellular space] + Acetate [extracellular space] <=> H+ [cytosol] + Acetate [cytosol]

63. Butyrate transport via proton symport, reversible
   H+ [extracellular space] + Butyrate (n-C4:0) [extracellular space] <=> H+ [cytosol] + Butyrate (n-C4:0) [cytosol]

64. ethanol transport in/out via diffusion
   Ethanol [extracellular space] <=> Ethanol [cytosol]

65. Butanol export (diffusion)
   butanol [extracellular space] <=> butanol [cytosol]

66. Acetone export (diffusion)
   Acetone [extracellular space] <=> Acetone [cytosol]

67. Acetoin export (diffusion)
   (R)-Acetoin [extracellular space] <=> (R)-Acetoin [cytosol]

68. 2 propanol export (diffusion)
   2-Propanol [extracellular space] <=> 2-Propanol [cytosol]

69. Nitrogen exchange, diffusion
   nitrogen [extracellular space] <=> nitrogen [cytosol]

70. D-lactate reversible transport via proton symport
   H+ [extracellular space] + Lactose-6-phosphate [extracellular space] <=> H+ [cytosol] + Lactose-6-phosphate [cytosol]

71. a_37
   Glycolaldehyde [cytosol] <=> Glycolaldehyde [extracellular space]

72. L-asparagine transport in via proton symport
   H+ [extracellular space] + L-Asparagine [extracellular space] <=> H+ [cytosol] + L-Asparagine [cytosol]

73. Cobalt transport via ABC system
   ATP [cytosol] + H2O [cytosol] + Co2+ [extracellular space] => ADP [cytosol] + H+ [cytosol] + Phosphate [cytosol] + Co2+ [cytosol]
   Genes: CAC0771 and CAC0772 and CAC0773

74. cobalt transport via diffusion
   Co2+ [cytosol] <=> Co2+ [extracellular space]
   Genes: CAC0294 or CAC1852

75. calcium influx  via ABC system, EC 3.6.3, 3.6.3.8
   ATP [cytosol] + H2O [cytosol] + Calcium [extracellular space] => ADP [cytosol] + H+ [cytosol] + Phosphate [cytosol] + Calcium [cytosol]
   Genes: CAC1269

76. calcium efflux  via ABC system, EC 3.6.3, 3.6.3.8
   ATP [cytosol] + H2O [cytosol] + Calcium [cytosol] => ADP [cytosol] + H+ [cytosol] + Phosphate [cytosol] + Calcium [extracellular space]
   Genes: CAC1269

77. nitrite transport out via proton antiport
   H+ [extracellular space] + Nitrite [cytosol] => H+ [cytosol] + Nitrite [extracellular space]
   Genes: CAC1512

78. nitrite transport in via proton symport
   H+ [extracellular space] + Nitrite [extracellular space] => H+ [cytosol] + Nitrite [cytosol]
   Genes: CAC1512